Tryptophan metabolism in an organism or community that the file does not name
Subsystem of recon2 (opencobra/cobratoolbox), a genome-scale metabolic model of an organism or community that the file does not name. It holds 68 reactions and 52 genes.

1. 5-Hydroxykynurenamine decarboxy-lyase (5HXKYNDCL), EC 4.1.1.28
   5-hydroxykynurenine + H+ => 5-hydroxykynurenamine + CO2  (cytosol)
   Genes: HGNC:2719

2. 5-Hydroxykynurenamine:oxygen oxidoreductase(deaminating)(flavin-containing) (5HXKYNOXDA), EC 1.4.3.4
   5-hydroxykynurenamine + dioxygen => quinoline-4,6-diol + hydrogen peroxide + ammonium  (cytosol)
   Genes: HGNC:6833 or HGNC:6834

3. acetyl-CoA C-acetyltransferase (ACACT1r), EC 2.3.1.9
   2 acetyl-CoA(4-) <=> acetoacetyl-CoA(4-) + coenzyme A(4-)  (cytosol)
   Genes: HGNC:94

4. acetyl-CoA C-acetyltransferase, mitochondrial (ACACT1rm)
   2 acetyl-CoA(4-) => acetoacetyl-CoA(4-) + coenzyme A(4-)  (mitochondrion)
   Genes: (HGNC:4801 and HGNC:4803) or HGNC:93

5. 3-hydroxyacyl-CoA dehydrogenase (acetoacetyl-CoA) (mitochondria) (HACD1m), EC 1.1.1.35
   acetoacetyl-CoA(4-) + H+ + NADH(2-) <=> (S)-3-hydroxybutanoyl-CoA(4-) + NAD(1-)  (mitochondrion)
   Genes: HGNC:4799 or HGNC:4800 or (HGNC:4801 and HGNC:4803)

6. 3-hydroxyacyl-CoA dehydratase (3-hydroxybutanoyl-CoA) (mitochondria) (ECOAH1m), EC 4.2.1.150, 4.2.1.17, 4.2.1.55
   (S)-3-hydroxybutanoyl-CoA(4-) <=> crotonoyl-CoA(4-) + H2O  (mitochondrion)
   Genes: HGNC:3151 or (HGNC:4801 and HGNC:4803) or HGNC:890

7. 5-Hydroxyindoleacetaldehyde:NAD+ oxidoreductase (mito) (5HOXINDACTOXm), EC 1.2.1.3
   (5-hydroxyindol-3-yl)acetaldehyde + H2O + NAD(1-) => (5-hydroxyindol-3-yl)acetic acid + 2 H+ + NADH(2-)  (mitochondrion)
   Genes: HGNC:404 or HGNC:406 or HGNC:407

8. aldehyde dehydrogenase (indole-3-acetaldehyde, NAD), mitochondrial (ALDD20xm), EC 1.2.1.3
   H2O + indol-3-ylacetaldehyde + NAD(1-) => 2 H+ + indole-3-acetate + NADH(2-)  (mitochondrion)
   Genes: HGNC:404 or HGNC:406 or HGNC:407

9. glutaryl-CoA dehydrogenase (mitochondria) (GLUTCOADHm), EC 1.3.8.6, 1.3.99.7
   FAD + glutaryl-CoA(5-) + H+ => crotonoyl-CoA(4-) + CO2 + FADH2(2-)  (mitochondrion)
   Genes: HGNC:4189

10. 3-hydroxyacyl-CoA dehydrogenase (acetoacetyl-CoA) (peroxisome) (HACD1x), EC 1.1.1.35
   acetoacetyl-CoA(4-) + H+ + NADH(2-) <=> (S)-3-hydroxybutanoyl-CoA(4-) + NAD(1-)  (peroxisome)
   Genes: HGNC:3247 or HGNC:5213

11. 3-hydroxyacyl-CoA dehydratase (3-hydroxybutanoyl-CoA) (perioxisome) (ECOAH1x), EC 4.2.1.150, 4.2.1.17, 4.2.1.55
   (S)-3-hydroxybutanoyl-CoA(4-) <=> crotonoyl-CoA(4-) + H2O  (peroxisome)
   Genes: HGNC:3149 or HGNC:3247

12. L-Tryptophan decarboxy-lyase (LTDCL), EC 4.1.1.28
   H+ + L-tryptophan => CO2 + tryptaminium  (cytosol)
   Genes: HGNC:2719

13. Tryptamine:oxygen oxidoreductase(deaminating)(flavin-containing) (TRYPTAOX), EC 1.4.3.21, 1.4.3.22, 1.4.3.4
   H2O + dioxygen + tryptaminium => hydrogen peroxide + indol-3-ylacetaldehyde + ammonium  (cytosol)
   Genes: HGNC:549 or HGNC:6833 or HGNC:6834 or HGNC:80

14. aldehyde dehydrogenase (indole-3-acetaldehyde, NAD) (ALDD20x), EC 1.2.1.3
   H2O + indol-3-ylacetaldehyde + NAD(1-) => 2 H+ + indole-3-acetate + NADH(2-)  (cytosol)
   Genes: HGNC:15472 or HGNC:402 or HGNC:403 or HGNC:412 or HGNC:877

15. RE2133 (RE2133C), EC 2.1.1.278
   S-adenosyl-L-methionine + indole-3-acetate => methyl indole-3-acetate + S-adenosyl-L-homocysteine  (cytosol)

16. 2-Aminomuconate semialdehyde:NAD+ 6-oxidoreductase Tryptophan metabolism EC:1.2.1.32 (r0645)
   2-aminomuconate 6-semialdehyde(1-) + H2O + NAD(1-) <=> 2-aminomuconate(2-) + 2 H+ + NADH(2-)  (cytosol)

17. 2-aminomuconate reductase (AMCOXO), EC 1.5.1.-
   2-aminomuconate(2-) + H2O + H+ + NADPH(4-) => 2-oxoadipate(2-) + NADP(3-) + ammonium  (cytosol)

18. 2-oxoadipate shuttle (cytosol/mitochondria) (2OXOADPTm)
   2-oxoadipate(2-) [cytosol] + 2-oxoglutarate(2-) [mitochondrion] <=> 2-oxoadipate(2-) [mitochondrion] + 2-oxoglutarate(2-) [cytosol]
   Genes: HGNC:14411

19. 3-Hydroxy-L-kynurenine:2-oxoglutarate aminotransferase (3HKYNAKGAT), EC 2.6.1.7
   2-oxoglutarate(2-) + 3-hydroxy-L-kynurenine => 4-(2-Amino-3-hydroxyphenyl)-2,4-dioxobutanoate + L-glutamate(1-)  (cytosol)
   Genes: HGNC:1564 or HGNC:17929

20. Spontaneous reaction (r0647)
   Xanthurenic acid + H2O <=> 4-(2-Amino-3-hydroxyphenyl)-2,4-dioxobutanoate  (cytosol)

21. RE1233 (RE1233C)
   L-kynurenine + 2-oxoglutarate(2-) <=> L-glutamate(1-) + H2O + kynurenate  (cytosol)
   Genes: HGNC:1564

22. RE2349 (RE2349C)
   2-oxoglutarate(2-) + 3-hydroxy-L-kynurenine <=> Xanthurenic acid + L-glutamate(1-) + H2O  (cytosol)
   Genes: HGNC:1564

23. RE2594 (RE2594C)
   Xanthurenic acid <=> oxoxanthurenate + H+  (cytosol)

24. RE2596 (RE2596C)
   3-hydroxykynurenine-O-beta-D-glucoside + 2-oxoglutarate(2-) <=> xanthurenate-8-O-beta-D-glucoside + L-glutamate(1-) + H2O  (cytosol)

25. L-Kynurenine:2-oxoglutarate aminotransferase (KYNAKGAT), EC 2.6.1.7
   L-kynurenine + 2-oxoglutarate(2-) => 4-(2-aminophenyl)-2,4-dioxobutanoate + L-glutamate(1-)  (cytosol)
   Genes: HGNC:1564 or HGNC:17929

26. 4-(2-Aminophenyl)-2,4-dioxobutanoate dehydratase (KYNATESYN)
   4-(2-aminophenyl)-2,4-dioxobutanoate => H2O + kynurenate  (cytosol)

27. RE1711 (RE1711C)
   5-hydroxytryptophol + NADP(3-) <=> (5-hydroxyindol-3-yl)acetaldehyde + H+ + NADPH(4-)  (cytosol)

28. 5-Hydroxyindoleacetaldehyde:oxygen oxidoreductase (5HOXINDACTO2OX), EC 1.2.3.1
   (5-hydroxyindol-3-yl)acetaldehyde + H2O + dioxygen => (5-hydroxyindol-3-yl)acetic acid + hydrogen peroxide + H+  (cytosol)
   Genes: HGNC:553

29. S-Adenosyl-L-methionine:N-acetylserotonin O-methyltransferase (ACSOMT), EC 2.1.1.4
   (5-hydroxyindol-3-yl)acetic acid + S-adenosyl-L-methionine => 5-Methoxyindoleacetate + S-adenosyl-L-homocysteine  (cytosol)
   Genes: HGNC:750

30. 5-Hydroxyindoleacetaldehyde:NAD+ oxidoreductase Tryptophan metabolism EC:1.2.1.3 (r0758)
   (5-hydroxyindol-3-yl)acetaldehyde + H2O + NAD(1-) <=> (5-hydroxyindol-3-yl)acetic acid + 2 H+ + NADH(2-)  (cytosol)
   Genes: HGNC:403 or HGNC:407 or HGNC:412 or HGNC:877

31. RE2442 (RE2442C)
   3-hydroxykynurenine-O-beta-D-glucoside + H+ + NADH(2-) <=> 4-(2-amino-3-hydroxyphenyl)-4-oxobutanoic acid O-glucoside + NAD(1-) + ammonium  (cytosol)

32. kynurenine 3-monooxygenase (KYN3OX), EC 1.14.13.9
   L-kynurenine + H+ + NADPH(4-) + dioxygen => H2O + 3-hydroxy-L-kynurenine + NADP(3-)  (cytosol)
   Genes: HGNC:6381

33. 3-Hydroxykynurenamine decarboxy-lyase (3HXKYNDCL), EC 4.1.1.-
   3-hydroxy-L-kynurenine + H+ => 3-Hydroxykynurenamine + CO2  (cytosol)
   Genes: HGNC:2719

34. 3-Hydroxykynurenamine:oxygen oxidoreductase(deaminating)(flavin-containing) (3HXKYNOXDA), EC 1.4.3.4
   3-Hydroxykynurenamine + dioxygen => quinoline-4,8-diol + hydrogen peroxide + ammonium  (cytosol)
   Genes: HGNC:6833 or HGNC:6834

35. 3-Hydroxy-L-kynurenine hydrolase (HKYNH), EC 3.7.1.3
   H2O + 3-hydroxy-L-kynurenine => 3-hydroxyanthranilate + L-alanine  (cytosol)
   Genes: HGNC:6469

36. 3-hydroxyanthranilate 3,4-dioxygenase (3HAO), EC 1.13.11.6
   3-hydroxyanthranilate + dioxygen => cis,cis-2-amino-3-(3-oxoprop-1-enyl)but-2-enedioate + H+  (cytosol)
   Genes: HGNC:4796

37. picolinic acid decarboxylase (PCLAD), EC 4.1.1.45
   cis,cis-2-amino-3-(3-oxoprop-1-enyl)but-2-enedioate + H+ => 2-aminomuconate 6-semialdehyde(1-) + CO2  (cytosol)
   Genes: HGNC:19288

38. RE0549 (RE0549C)
   2-aminomuconate 6-semialdehyde(1-) <=> picolinic acid + H2O + H+  (cytosol)

39. Quinolinate Synthase (Eukaryotic) (QUILSYN)
   cis,cis-2-amino-3-(3-oxoprop-1-enyl)but-2-enedioate => H2O + H+ + quinolinate(2-)  (cytosol)

40. Melatonin:NADP oxidoreductase (MELATNOX)
   H+ + melatonin + NADPH(4-) + dioxygen => 6-Hydroxymelatonin + H2O + NADP(3-)  (cytosol)
   Genes: HGNC:2621 and HGNC:9208 or HGNC:2595 and HGNC:9208 or HGNC:2597 and HGNC:9208 or HGNC:2596 and HGNC:9208

41. RE2426 (RE2426C)
   melatonin + dioxygen + Reduced flavoprotein <=> 6-Hydroxymelatonin + H2O + Oxidized flavoprotein  (cytosol)

42. RE2128 (RE2128C)
   formaldehyde + tryptaminium <=> 1,2,3,4-tetrahydro-beta-carboline + H2O  (cytosol)

43. L-Tryptophan,tetrahydrobiopterin:oxygen oxidoreductase (5-hydroxylating) (TRPHYDRO2)
   dioxygen + 5,6,7,8-tetrahydrobiopterin + L-tryptophan => 5-hydroxy-L-tryptophan + 4a-hydroxytetrahydrobiopterin  (cytosol)
   Genes: HGNC:12008 or HGNC:20692

44. 5-Hydroxy-L-tryptophan decarboxy-lyase (5HLTDL), EC 4.1.1.28
   5-hydroxy-L-tryptophan + H+ => CO2 + serotonin(1+)  (cytosol)
   Genes: HGNC:2719

45. 5-Hydroxytryptamine:oxygen oxidoreductase(deaminating)(flavin-containing) (5HOXINOXDA), EC 1.4.3.21, 1.4.3.22, 1.4.3.4
   H2O + dioxygen + serotonin(1+) => (5-hydroxyindol-3-yl)acetaldehyde + hydrogen peroxide + ammonium  (cytosol)
   Genes: HGNC:6833 or HGNC:6834

46. 5-Hydroxytryptamine:oxygen 2,3-dioxygenase (indole-decyclizing) (SRTN23OX), EC 1.13.11.52
   dioxygen + serotonin(1+) => Formyl-5-hydroxykynurenamine  (cytosol)
   Genes: HGNC:6059

47. Acetyl-CoA:aralkylamine N-acetyltransferase (SRTNACT), EC 2.3.1.87
   acetyl-CoA(4-) + serotonin(1+) => N-acetylserotonin + coenzyme A(4-) + H+  (cytosol)
   Genes: HGNC:19

48. S-Adenosyl-L-homocysteine:N-acetylserotonin O-methyltransferase (ACSRTNMT), EC 2.1.1.4
   N-acetylserotonin + S-adenosyl-L-methionine => S-adenosyl-L-homocysteine + H+ + melatonin  (cytosol)
   Genes: HGNC:750

49. Melatonin:oxygen 2,3-dioxygenase (indole-decyclizing) (MELATN23DOX), EC 1.13.11.52
   melatonin + dioxygen => Formyl-N-acetyl-5-methoxykynurenamine  (cytosol)
   Genes: HGNC:6059

50. RE2439 (RE2439C)
   4 H+ + 3 melatonin + 4 superoxide => 3 Formyl-N-acetyl-5-methoxykynurenamine + 2 H2O  (cytosol)

51. S-Adenosyl-L-methionine:amine N-methyltransferase (srtn) (SRTNMTX), EC 2.1.1.49
   S-adenosyl-L-methionine + serotonin(1+) => S-adenosyl-L-homocysteine + H+ + N-methylserotonin  (cytosol)
   Genes: HGNC:6069

52. RE2129 (RE2129C)
   formaldehyde + serotonin(1+) <=> 6-Hydroxytetrahydro-beta-carboline + H2O  (cytosol)

53. 5-Hydroxy-L-tryptophan:oxygen 2,3-dioxygenase (indole-decyclizing) (5HTRPDOX), EC 1.13.11.52
   5-hydroxy-L-tryptophan + dioxygen => 5-hydroxy-N-formylkynurenine  (cytosol)
   Genes: HGNC:6059

54. L-Tryptophan:oxygen 2,3-oxidoreductase (decyclizing) (TRPO2), EC 1.13.11.11, 1.13.11.52
   dioxygen + L-tryptophan => N-formyl-L-kynurenine  (cytosol)
   Genes: HGNC:11708 or HGNC:27269 or HGNC:6059

55. N-Formyl-L-kynurenine amidohydrolase (FKYNH), EC 3.5.1.9
   N-formyl-L-kynurenine + H2O => L-kynurenine + formate + H+  (cytosol)
   Genes: HGNC:20910

56. kynureninase (KYN), EC 3.7.1.3
   L-kynurenine + H2O => L-alanine + anthranilate + H+  (cytosol)
   Genes: HGNC:6469

57. N-Formylanthranilate amidohydrolase Tryptophan metabolism EC:3.5.1.9 (r0239)
   H2O + N-formylanthranilate <=> anthranilate + formate + H+  (cytosol)
   Genes: HGNC:20910

58. RE2440 (RE2440C)
   2 N-acetyl-5-methoxykynuramine + CO2 + formate + H+ => 2 Formyl-N-acetyl-5-methoxykynurenamine + hydrogen peroxide  (cytosol)

59. L-Formylkynurenine hydrolase (LFORKYNHYD), EC 3.7.1.3
   N-formyl-L-kynurenine + H2O => L-alanine + H+ + N-formylanthranilate  (cytosol)
   Genes: HGNC:6469

60. Glutaryl-CoA:(acceptor) 2,3-oxidoreductase (decarboxylating) Fatty acid metabolism EC:1.3.99.7 (r0541)
   glutaryl-CoA(5-) + H+ + coenzyme Q10 => crotonoyl-CoA(4-) + CO2 + ubiquinol-10  (mitochondrion)
   Genes: HGNC:4189

61. RE1233 (RE1233M)
   L-kynurenine + 2-oxoglutarate(2-) <=> L-glutamate(1-) + H2O + kynurenate  (mitochondrion)
   Genes: HGNC:17929 or HGNC:33238

62. RE2349 (RE2349M)
   2-oxoglutarate(2-) + 3-hydroxy-L-kynurenine <=> Xanthurenic acid + L-glutamate(1-) + H2O  (mitochondrion)
   Genes: HGNC:17929

63. RE1711 (RE1711M)
   5-hydroxytryptophol + NADP(3-) <=> (5-hydroxyindol-3-yl)acetaldehyde + H+ + NADPH(4-)  (mitochondrion)
   Genes: HGNC:16354

64. RE2443 (RE2443C)
   3-hydroxykynurenine-O-beta-D-glucoside + glutathionate(1-) <=> glutathionyl-3-hydroxykynurenine glucoside + H2O  (cytosol)

65. RE2443 (RE2443M)
   3-hydroxykynurenine-O-beta-D-glucoside + glutathionate(1-) <=> glutathionyl-3-hydroxykynurenine glucoside + H2O  (mitochondrion)
   Genes: HGNC:16906 or HGNC:4643 or HGNC:7061

66. RE2476 (RE2476C)
   D-mannose + L-tryptophan <=> 1-(1,2,3,4,5-pentahydroxypent-1-yl)-1,2,3,4-tetrahydro-beta-carboline-3-carboxylate + H2O  (cytosol)

67. RE2477 (RE2477C)
   beta-carboline + S-adenosyl-L-methionine => harman + S-adenosyl-L-homocysteine + H+  (cytosol)

68. RE2562 (RE2562C)
   5-hydroxytryptophol + S-adenosyl-L-methionine => 5-methoxytryptophol + S-adenosyl-L-homocysteine + H+  (cytosol)

Genes: HGNC:4796, HGNC:1564, HGNC:17929, HGNC:2719, HGNC:6833, HGNC:6834, HGNC:553, HGNC:404, HGNC:406, HGNC:407, HGNC:6059, HGNC:94, HGNC:4801, HGNC:4803, HGNC:93, HGNC:750, HGNC:15472, HGNC:402, HGNC:403, HGNC:412, HGNC:877, HGNC:3151, HGNC:890, HGNC:3149, HGNC:3247, HGNC:20910, HGNC:4189, HGNC:4799, HGNC:4800, HGNC:5213, HGNC:6469, HGNC:6381, HGNC:2621, HGNC:9208, HGNC:2595, HGNC:2597, HGNC:2596, HGNC:19288, HGNC:19, HGNC:6069, HGNC:12008, HGNC:20692, HGNC:11708, HGNC:27269, HGNC:549, HGNC:80, HGNC:33238, HGNC:16354, HGNC:16906, HGNC:4643, HGNC:7061, HGNC:14411